Shewanella_sp_S7_bc7_testmultiplegenomes (TheMEMOLab/SalmonMicrobialGenomeAtlas_SMGA): D-Glutamine and D-glutamate metabolism
Organism: Shewanella sp. S7
3 reactions and 4 genes.
The model file names no subsystems; reactions are grouped by the subsystem or pathway that their identifiers have in BiGG, VMH, KEGG or MetaCyc, so a group may be only a fragment of its pathway.

- L-Glutamate ⇌ D-Glutamate in the cytosol. glutamate racemase (EC 5.1.1.3), encoded by Shewanella_sp._S7_bc7__testmultiplegenomes.RAST.CDS.2790 or Shewanella_sp._S7_bc7__testmultiplegenomes.RAST.CDS.1595.
- ATP + D-Glutamate + UDP-N-acetylmuramoyl-L-alanine → H+ + ADP + Phosphate + UDP-N-acetylmuramoyl-L-alanyl-D-glutamate in the cytosol. UDP N acetylmuramoyl L alanine D glutamate ligaseADP forming (EC 6.3.2.9), encoded by Shewanella_sp._S7_bc7__testmultiplegenomes.RAST.CDS.3021.
- ATP + L-Alanine + UDP-N-acetylmuramate → H+ + ADP + Phosphate + UDP-N-acetylmuramoyl-L-alanine in the cytosol. UDP N acetylmuramate L alanine ligase ADP forming (EC 6.3.2.8), encoded by Shewanella_sp._S7_bc7__testmultiplegenomes.RAST.CDS.3024.

Genes: Shewanella_sp._S7_bc7__testmultiplegenomes.RAST.CDS.2790, Shewanella_sp._S7_bc7__testmultiplegenomes.RAST.CDS.1595, Shewanella_sp._S7_bc7__testmultiplegenomes.RAST.CDS.3021, Shewanella_sp._S7_bc7__testmultiplegenomes.RAST.CDS.3024